Glycerophospholipid metabolism in an organism or community that the file does not name (part 1 of 2)
Subsystem of irreversible_cochliobolus_maize_leaf_community (niazchebuet/mazie_CH), a genome-scale metabolic model of an organism or community that the file does not name. It holds 173 reactions and 59 genes.
The model file names no subsystems; reactions are grouped by the subsystem or pathway that their identifiers have in BiGG, VMH, KEGG or MetaCyc, so a group may be only a fragment of its pathway.

reaction | equation | compartment | EC | gene rule | PMID
r798: Cdp-diacylglycerol synthetase (phosphatidate cytidylyltransferase ) | CTP + Phosphatidate used for phosphatidylserine → Cdp-diacylglycerol used for phosphatidylserine + Pyrophosphate | cytosol | 2.7.7.41 | 406051 | -
r804: Cdp-diacylglycerol synthetase (phosphatidate cytidylyltransferase ) | CTP + Phosphatidate used for phosphatidylethanolamine → Cdp-diacylglycerol used for phosphatidylethanolamine + Pyrophosphate | cytosol | 2.7.7.41 | 406051 | -
r806: Phosphatidylserine decarboxylase | Phosphatidylserine used for phosphatidylethanolamine → Phosphatidylethanolamine + CO2 | cytosol | 4.1.1.65 | - | -
r811: Cdp-diacylglycerol synthetase (phosphatidate cytidylyltransferase ) | CTP + Phosphatidate used for phosphatidylcholine → Cdp-diacylglycerol used for phosphatidylcholine + Pyrophosphate | cytosol | 2.7.7.41 | 406051 | -
r813: Phosphatidylserine decarboxylase | Phosphatidylserine used for phosphatidylcholine → Phosphatidylethanolamine used for phosphatidylcholine + CO2 | cytosol | 4.1.1.65 | - | -
r815: Methylene-fatty-acyl-phospholipid synthase | Phosphatidyl-N-methylethanolamine + S-Adenosyl-L-methionine → Phosphatidyl-N-dimethylethanolamine + S-Adenosyl-L-homocysteine | cytosol | 2.1.1.71 | - | -
r816: Methylene-fatty-acyl-phospholipid synthase | Phosphatidyl-N-dimethylethanolamine + S-Adenosyl-L-methionine → Phosphatidylcholine + S-Adenosyl-L-homocysteine | cytosol | 2.1.1.71 | - | -
r819: Cdp-diacylglycerol synthetase (phosphatidate cytidylyltransferase ) | Phosphatidate used for cardiolipin + CTP → Cdp-diacylglycerol used for cardiolipin + Pyrophosphate (mitochondrial) | mitochondrion | 2.7.7.41 | 406051 | -
r820: CDP-diacylglycerol-glycerol-3-phosphate 3-phosphatidyltransferase | Cdp-diacylglycerol used for cardiolipin [mitochondrion] + sn-Glycerol 3-phosphate [cytosol] → Phosphatidylglycerophosphate used for cardiolipin biosynthesis [mitochondrion] + CMP [cytosol] | several | 2.7.8.5 | - | -
r821: Phosphatidylglycerophosphatase | Phosphatidylglycerophosphate used for cardiolipin biosynthesis [mitochondrion] + H2O [cytosol] → Phosphatidylglycerol [mitochondrion] + Orthophosphate [cytosol] | several | 3.1.3.27 | - | -
r886: Phosphatidate phosphatase | H2O + 1,2-diacyl-sn-glycerol 3-phosphate (for Sterolesters) → 1,2-diacyl-sn-glycerol (for Sterolesters) + Orthophosphate | cytosol | 3.1.3.4 | - | -
r956: Phosphatidate phosphatase | H2O + Monoacylglycerol-3-Phosphate → Monoacylglycerol + 2 Intracellular protons + Orthophosphate | cytosol | 3.1.3.4 | - | -
r892: Phosphatidate phosphatase | Phosphatidic acid + H2O → Diacylglycerol + Orthophosphate | cytosol | 3.1.3.4 | - | -
r900: ATP sulfurylase | Sulfate + ATP → Adenylyl sulfate + Pyrophosphate | cytosol | 2.7.7.4 | 46860 | -
R01310[r]: Phosphatidylcholine phosphatidohydrolase | Phosphatidylcholine + H2O → Choline + L-Phosphatidate | endoplasmic reticulum | - | GRMZM2G159125 or GRMZM2G133943 or GRMZM2G066485 or GRMZM2G061969 or GRMZM2G140811 or GRMZM2G108912 or GRMZM2G442551 or GRMZM2G019029 or GRMZM2G343588 or GRMZM2G158008 or GRMZM2G043340 or GRMZM2G438378 or GRMZM5G865943 or PLD1 or GRMZM2G145944 or GRMZM2G312438 or GRMZM2G179792 | -
R01318[m]: Acyl-CoA 1-acyl-sn-glycero-3-phosphocholine O-acyltransferase | Acyl-CoA + 1-Acyl-Sn-Glycero-3-Phosphocholine → CoA + Phosphatidylcholine | mitochondrion | - | GRMZM2G096010 | -
R01310[m]: Phosphatidylcholine phosphatidohydrolase | Phosphatidylcholine + H2O → L-Phosphatidate + Choline | mitochondrion | - | GRMZM2G159125 or GRMZM2G133943 or GRMZM2G066485 or GRMZM2G061969 or GRMZM2G140811 or GRMZM2G108912 or GRMZM2G442551 or GRMZM2G019029 or GRMZM2G343588 or GRMZM2G158008 or GRMZM2G043340 or GRMZM2G438378 or GRMZM5G865943 or PLD1 or GRMZM2G145944 or GRMZM2G312438 or GRMZM2G179792 | -
R01030[m]_REV: sn-Glycero-3-phosphocholine glycerophosphohydrolase (rev) | Glycerol-3P + Choline → L-1-Glycero-Phosphorylcholine + H2O | mitochondrion | - | GRMZM2G153274 | -
R01030[m]_FWD: sn-Glycero-3-phosphocholine glycerophosphohydrolase (fwd) | L-1-Glycero-Phosphorylcholine + H2O → Glycerol-3P + Choline | mitochondrion | - | GRMZM2G153274 | -
R06872[m]: acyl-CoA sn-glycerol-3-phosphate 2-O-acyltransferase | Acyl-CoA + Glycerol-3P → 2-Acyl-Sn-Glycerol 3-Phosphate + CoA | mitochondrion | - | GRMZM2G075145 | -
R01470[m]_REV: sn-Glycero-3-phosphoethanolamine glycerophosphohydrolase (rev) | Ethanol-Amine + Glycerol-3P → Sn-Glycero-3-Phosphoethanolamine + H2O | mitochondrion | - | NP_001150176 | -
R01470[m]_FWD: sn-Glycero-3-phosphoethanolamine glycerophosphohydrolase (fwd) | Sn-Glycero-3-Phosphoethanolamine + H2O → Ethanol-Amine + Glycerol-3P | mitochondrion | - | NP_001150176 | -
R07376[m]_REV: L-1-phosphatidylethanolamine L-serine phosphatidyltransferase (rev) | L-1-Phosphatidyl-Serine + Ethanol-Amine → L-Serine + L-1-Phosphatidyl-Ethanolamine | mitochondrion | - | - | -
R07376[m]_FWD: L-1-phosphatidylethanolamine L-serine phosphatidyltransferase (fwd) | L-Serine + L-1-Phosphatidyl-Ethanolamine → L-1-Phosphatidyl-Serine + Ethanol-Amine | mitochondrion | - | - | -
R02051[m]: Phosphatidylethanolamine phosphatidohydrolase | L-1-Phosphatidyl-Ethanolamine + H2O → L-Phosphatidate + Ethanol-Amine | mitochondrion | - | GRMZM2G159125 or GRMZM2G133943 or GRMZM2G159125 or GRMZM2G066485 or GRMZM2G159125 or GRMZM2G061969 or GRMZM2G133943 or GRMZM2G066485 or GRMZM2G133943 or GRMZM2G061969 or GRMZM2G066485 or GRMZM2G061969 | -
R01318[x]: Acyl-CoA 1-acyl-sn-glycero-3-phosphocholine O-acyltransferase | Acyl-CoA + 1-Acyl-Sn-Glycero-3-Phosphocholine → CoA + Phosphatidylcholine | compartment x | - | GRMZM2G096010 | -
R01310[x]: Phosphatidylcholine phosphatidohydrolase | Phosphatidylcholine + H2O → L-Phosphatidate + Choline | compartment x | - | GRMZM2G159125 or GRMZM2G133943 or GRMZM2G066485 or GRMZM2G061969 or GRMZM2G140811 or GRMZM2G108912 or GRMZM2G442551 or GRMZM2G019029 or GRMZM2G343588 or GRMZM2G158008 or GRMZM2G043340 or GRMZM2G438378 or GRMZM5G865943 or PLD1 or GRMZM2G145944 or GRMZM2G312438 or GRMZM2G179792 | -
R01030[x]_REV: sn-Glycero-3-phosphocholine glycerophosphohydrolase (rev) | Glycerol-3P + Choline → L-1-Glycero-Phosphorylcholine + H2O | compartment x | - | GRMZM2G153274 | -
R01030[x]_FWD: sn-Glycero-3-phosphocholine glycerophosphohydrolase (fwd) | L-1-Glycero-Phosphorylcholine + H2O → Glycerol-3P + Choline | compartment x | - | GRMZM2G153274 | -
R06872[x]: acyl-CoA sn-glycerol-3-phosphate 2-O-acyltransferase | Acyl-CoA + Glycerol-3P → 2-Acyl-Sn-Glycerol 3-Phosphate + CoA | compartment x | - | GRMZM2G075145 | -
R01470[x]_REV: sn-Glycero-3-phosphoethanolamine glycerophosphohydrolase (rev) | Ethanol-Amine + Glycerol-3P → Sn-Glycero-3-Phosphoethanolamine + H2O | compartment x | - | NP_001150176 | -
R01470[x]_FWD: sn-Glycero-3-phosphoethanolamine glycerophosphohydrolase (fwd) | Sn-Glycero-3-Phosphoethanolamine + H2O → Ethanol-Amine + Glycerol-3P | compartment x | - | NP_001150176 | -
R07376[x]_REV: L-1-phosphatidylethanolamine L-serine phosphatidyltransferase (rev) | L-1-Phosphatidyl-Serine + Ethanol-Amine → L-Serine + L-1-Phosphatidyl-Ethanolamine | compartment x | - | - | -
R07376[x]_FWD: L-1-phosphatidylethanolamine L-serine phosphatidyltransferase (fwd) | L-Serine + L-1-Phosphatidyl-Ethanolamine → L-1-Phosphatidyl-Serine + Ethanol-Amine | compartment x | - | - | -
R02051[x]: Phosphatidylethanolamine phosphatidohydrolase | L-1-Phosphatidyl-Ethanolamine + H2O → L-Phosphatidate + Ethanol-Amine | compartment x | - | GRMZM2G159125 or GRMZM2G133943 or GRMZM2G159125 or GRMZM2G066485 or GRMZM2G159125 or GRMZM2G061969 or GRMZM2G133943 or GRMZM2G066485 or GRMZM2G133943 or GRMZM2G061969 or GRMZM2G066485 or GRMZM2G061969 | -
R01318[n]: Acyl-CoA 1-acyl-sn-glycero-3-phosphocholine O-acyltransferase | Acyl-CoA + 1-Acyl-Sn-Glycero-3-Phosphocholine → CoA + Phosphatidylcholine | nucleus | - | GRMZM2G096010 | -
R01310[n]: Phosphatidylcholine phosphatidohydrolase | Phosphatidylcholine + H2O → L-Phosphatidate + Choline | nucleus | - | GRMZM2G159125 or GRMZM2G133943 or GRMZM2G066485 or GRMZM2G061969 or GRMZM2G140811 or GRMZM2G108912 or GRMZM2G442551 or GRMZM2G019029 or GRMZM2G343588 or GRMZM2G158008 or GRMZM2G043340 or GRMZM2G438378 or GRMZM5G865943 or PLD1 or GRMZM2G145944 or GRMZM2G312438 or GRMZM2G179792 | -
R01030[n]_REV: sn-Glycero-3-phosphocholine glycerophosphohydrolase (rev) | Choline + Glycerol-3P → L-1-Glycero-Phosphorylcholine + H2O | nucleus | - | GRMZM2G153274 | -
R01030[n]_FWD: sn-Glycero-3-phosphocholine glycerophosphohydrolase (fwd) | L-1-Glycero-Phosphorylcholine + H2O → Choline + Glycerol-3P | nucleus | - | GRMZM2G153274 | -
R06872[n]: acyl-CoA sn-glycerol-3-phosphate 2-O-acyltransferase | Glycerol-3P + Acyl-CoA → 2-Acyl-Sn-Glycerol 3-Phosphate + CoA | nucleus | - | GRMZM2G075145 | -
R01470[n]_REV: sn-Glycero-3-phosphoethanolamine glycerophosphohydrolase (rev) | Ethanol-Amine + Glycerol-3P → Sn-Glycero-3-Phosphoethanolamine + H2O | nucleus | - | NP_001150176 | -
R01470[n]_FWD: sn-Glycero-3-phosphoethanolamine glycerophosphohydrolase (fwd) | Sn-Glycero-3-Phosphoethanolamine + H2O → Ethanol-Amine + Glycerol-3P | nucleus | - | NP_001150176 | -
R07376[n]_REV: L-1-phosphatidylethanolamine L-serine phosphatidyltransferase (rev) | L-1-Phosphatidyl-Serine + Ethanol-Amine → L-Serine + L-1-Phosphatidyl-Ethanolamine | nucleus | - | - | -
R07376[n]_FWD: L-1-phosphatidylethanolamine L-serine phosphatidyltransferase (fwd) | L-Serine + L-1-Phosphatidyl-Ethanolamine → L-1-Phosphatidyl-Serine + Ethanol-Amine | nucleus | - | - | -
R02051[n]: Phosphatidylethanolamine phosphatidohydrolase | L-1-Phosphatidyl-Ethanolamine + H2O → L-Phosphatidate + Ethanol-Amine | nucleus | - | GRMZM2G159125 or GRMZM2G133943 or GRMZM2G159125 or GRMZM2G066485 or GRMZM2G159125 or GRMZM2G061969 or GRMZM2G133943 or GRMZM2G066485 or GRMZM2G133943 or GRMZM2G061969 or GRMZM2G066485 or GRMZM2G061969 | -
R02057_mod[m]: CDPethanolamine 1,2-diacylglycerol ethanolaminephosphotransferase | Diacylglycerol + CDP-Ethanolamine → CMP + L-1-Phosphatidyl-Ethanolamine | mitochondrion | - | GRMZM2G466281 | -
R02057_mod[x]: CDPethanolamine 1,2-diacylglycerol ethanolaminephosphotransferase | Diacylglycerol + CDP-Ethanolamine → CMP + L-1-Phosphatidyl-Ethanolamine | compartment x | - | GRMZM2G466281 | -
R02057_mod[n]: CDPethanolamine 1,2-diacylglycerol ethanolaminephosphotransferase | Diacylglycerol + CDP-Ethanolamine → CMP + L-1-Phosphatidyl-Ethanolamine | nucleus | - | GRMZM2G466281 | -
R02756[c]: rxn06233 | NADP + 1-Acyl-Sn-Glycerol 3-Phosphate → Acylglycerone Phosphate + H+ + NADPH | cytosol | - | GRMZM2G403313 | -
R02756[m]: rxn06233 | NADP + 1-Acyl-Sn-Glycerol 3-Phosphate → Acylglycerone Phosphate + H+ + NADPH | mitochondrion | - | GRMZM2G403313 | -
R02756[p]: rxn06233 | NADP + 1-Acyl-Sn-Glycerol 3-Phosphate → Acylglycerone Phosphate + H+ + NADPH | compartment p | - | GRMZM2G403313 | -
R02756[x]: rxn06233 | NADP + 1-Acyl-Sn-Glycerol 3-Phosphate → Acylglycerone Phosphate + H+ + NADPH | compartment x | - | GRMZM2G403313 | -
R02756[d]: rxn06233 | 1-Acyl-Sn-Glycerol 3-Phosphate + NADP → Acylglycerone Phosphate + H+ + NADPH | d | - | GRMZM2G403313 | -
R02756[n]: rxn06233 | NADP + 1-Acyl-Sn-Glycerol 3-Phosphate → Acylglycerone Phosphate + H+ + NADPH | nucleus | - | GRMZM2G403313 | -
R02756[q]: rxn06233 | NADP + 1-Acyl-Sn-Glycerol 3-Phosphate → Acylglycerone Phosphate + H+ + NADPH | q | - | GRMZM2G403313 | -
R02756[s]: rxn06233 | NADP + 1-Acyl-Sn-Glycerol 3-Phosphate → NADPH + Acylglycerone Phosphate + H+ | compartment s | - | GRMZM2G403313 | -
R01021[c]: ATP choline phosphotransferase | Choline + ATP → Choline Phosphate + ADP | cytosol | - | GRMZM2G032143 or GRMZM2G087146 or GRMZM2G032143 or GRMZM2G014303 or GRMZM2G032143 or GRMZM2G111319 or GRMZM2G032143 or GRMZM2G425249 or GRMZM2G087146 or GRMZM2G014303 or GRMZM2G087146 or GRMZM2G111319 or GRMZM2G087146 or GRMZM2G425249 or GRMZM2G014303 or GRMZM2G111319 or GRMZM2G014303 or GRMZM2G425249 or GRMZM2G111319 or GRMZM2G425249 or GRMZM2G014303 | -
R01890[c]: CTP choline-phosphate cytidylyltransferase | CTP + Choline Phosphate → CDP-Choline + Diphosphate | cytosol | - | GRMZM2G085926 | -
R06871[c]: Phosphocholine phosphohydrolase | H2O + Choline Phosphate → Orthophosphate + Choline | cytosol | - | GRMZM2G035134 | -
R01030[c]_REV: sn-Glycero-3-phosphocholine glycerophosphohydrolase (rev) | Glycerol-3P + Choline → L-1-Glycero-Phosphorylcholine + H2O | cytosol | - | GRMZM2G153274 | -
R01030[c]_FWD: sn-Glycero-3-phosphocholine glycerophosphohydrolase (fwd) | L-1-Glycero-Phosphorylcholine + H2O → Glycerol-3P + Choline | cytosol | - | GRMZM2G153274 | -
R06872[c]: acyl-CoA sn-glycerol-3-phosphate 2-O-acyltransferase | Acyl-CoA + Glycerol-3P → 2-Acyl-Sn-Glycerol 3-Phosphate + CoA | cytosol | - | GRMZM2G075145 | -
R01470[c]_REV: sn-Glycero-3-phosphoethanolamine glycerophosphohydrolase (rev) | Ethanol-Amine + Glycerol-3P → Sn-Glycero-3-Phosphoethanolamine + H2O | cytosol | - | NP_001150176 | -
R01470[c]_FWD: sn-Glycero-3-phosphoethanolamine glycerophosphohydrolase (fwd) | Sn-Glycero-3-Phosphoethanolamine + H2O → Ethanol-Amine + Glycerol-3P | cytosol | - | NP_001150176 | -
R06870[c]_REV: Phosphoethanolamine phosphohydrolase (rev) | Orthophosphate + Ethanol-Amine → H2O + Ethanolamine Phosphate | cytosol | - | GRMZM2G035134 | -
R02037[c]: S-Adenosyl-L-methionine ethanolamine-phosphate N-methyltransferase | Ethanolamine Phosphate + S-Adenosyl-L-Methionine → N-Methylethanolamine Phosphate + Adenosyl-Homo-Cys | cytosol | - | GRMZM2G060886 or GRMZM2G170400 or GRMZM2G060886 or GRMZM2G122296 or GRMZM2G170400 or GRMZM2G122296 | -
R06868[c]: S-Adenosyl-L-methionine methylethanolamine phosphate N-methyltransferase | S-Adenosyl-L-Methionine + N-Methylethanolamine Phosphate → Adenosyl-Homo-Cys + Phosphodimethylethanolamine | cytosol | - | GRMZM2G060886 or GRMZM2G170400 or GRMZM2G060886 or GRMZM2G122296 or GRMZM2G170400 or GRMZM2G122296 | -
R06869[c]: S-Adenosyl-L-methionine phosphodimethylethanolamine N-methyltransferase | S-Adenosyl-L-Methionine + Phosphodimethylethanolamine → Adenosyl-Homo-Cys + Choline Phosphate | cytosol | - | GRMZM2G060886 or GRMZM2G170400 or GRMZM2G060886 or GRMZM2G122296 or GRMZM2G170400 or GRMZM2G122296 | -
R01312_mod[c]_REV: Phosphatidylcholine cholinephosphohydrolase (rev) | Diacylglycerol + Choline Phosphate → H2O + Phosphatidylcholine | cytosol | - | GRMZM2G139041 | -
R01310[c]: Phosphatidylcholine phosphatidohydrolase | H2O + Phosphatidylcholine → L-Phosphatidate + Choline | cytosol | - | GRMZM2G159125 or GRMZM2G133943 or GRMZM2G066485 or GRMZM2G061969 or GRMZM2G140811 or GRMZM2G108912 or GRMZM2G442551 or GRMZM2G019029 or GRMZM2G343588 or GRMZM2G158008 or GRMZM2G043340 or GRMZM2G438378 or GRMZM5G865943 or PLD1 or GRMZM2G145944 or GRMZM2G312438 or GRMZM2G179792 | -
R01312_mod[c]_FWD: Phosphatidylcholine cholinephosphohydrolase (fwd) | H2O + Phosphatidylcholine → Diacylglycerol + Choline Phosphate | cytosol | - | GRMZM2G139041 | -
R02057_mod[c]: CDPethanolamine 1,2-diacylglycerol ethanolaminephosphotransferase | CDP-Ethanolamine + Diacylglycerol → CMP + L-1-Phosphatidyl-Ethanolamine | cytosol | - | GRMZM2G466281 | -
R02051[c]: Phosphatidylethanolamine phosphatidohydrolase | L-1-Phosphatidyl-Ethanolamine + H2O → Ethanol-Amine + L-Phosphatidate | cytosol | - | GRMZM2G159125 or GRMZM2G133943 or GRMZM2G159125 or GRMZM2G066485 or GRMZM2G159125 or GRMZM2G061969 or GRMZM2G133943 or GRMZM2G066485 or GRMZM2G133943 or GRMZM2G061969 or GRMZM2G066485 or GRMZM2G061969 | -
R07376[c]_REV: L-1-phosphatidylethanolamine L-serine phosphatidyltransferase (rev) | L-1-Phosphatidyl-Serine + Ethanol-Amine → L-Serine + L-1-Phosphatidyl-Ethanolamine | cytosol | - | - | -
R07376[c]_FWD: L-1-phosphatidylethanolamine L-serine phosphatidyltransferase (fwd) | L-Serine + L-1-Phosphatidyl-Ethanolamine → L-1-Phosphatidyl-Serine + Ethanol-Amine | cytosol | - | - | -
R01319[c]_REV: Acyl-CoA 2-acyl-sn-glycero-3-phosphocholine O-acyltransferase (rev) | CoA + Phosphatidylcholine → Acyl-CoA + 2-Acyl-Sn-Glycero-3-Phosphocholine | cytosol | - | - | -
R01318[c]: Acyl-CoA 1-acyl-sn-glycero-3-phosphocholine O-acyltransferase | Acyl-CoA + 1-Acyl-Sn-Glycero-3-Phosphocholine → CoA + Phosphatidylcholine | cytosol | - | GRMZM2G096010 | -
R02114[c]_FWD: Phosphatidylcholine sterol O-acyltransferase (fwd) | Phosphatidylcholine + Sterol → Steryl Ester + 1-Acyl-Sn-Glycero-3-Phosphocholine | cytosol | - | GRMZM2G152895 or GRMZM2G088291 or GRMZM2G152895 or GRMZM2G095763 or GRMZM2G152895 or AC234154.1_FGP008 or GRMZM2G152895 or GRMZM2G376595 or GRMZM2G152895 or GRMZM2G035256 or GRMZM2G152895 or GRMZM2G034534 or GRMZM2G152895 or GRMZM2G007157 or GRMZM2G152895 or GRMZM2G042677 or GRMZM2G152895 or GRMZM2G041369 or GRMZM2G152895 or GRMZM2G044472 or GRMZM2G152895 or GRMZM2G352855 or GRMZM2G152895 or GRMZM2G061885 or GRMZM2G152895 or GRMZM2G058630 or GRMZM2G152895 or GRMZM2G082633 or GRMZM2G088291 or GRMZM2G095763 or GRMZM2G088291 or AC234154.1_FGP008 or GRMZM2G088291 or GRMZM2G376595 or GRMZM2G088291 or GRMZM2G035256 or GRMZM2G088291 or GRMZM2G034534 or GRMZM2G088291 or GRMZM2G007157 or GRMZM2G088291 or GRMZM2G042677 or GRMZM2G088291 or GRMZM2G041369 or GRMZM2G088291 or GRMZM2G044472 or GRMZM2G088291 or GRMZM2G352855 or GRMZM2G088291 or GRMZM2G061885 or GRMZM2G088291 or GRMZM2G058630 or GRMZM2G088291 or GRMZM2G082633 or GRMZM2G095763 or AC234154.1_FGP008 or GRMZM2G095763 or GRMZM2G376595 or GRMZM2G095763 or GRMZM2G035256 or GRMZM2G095763 or GRMZM2G034534 or GRMZM2G095763 or GRMZM2G007157 or GRMZM2G095763 or GRMZM2G042677 or GRMZM2G095763 or GRMZM2G041369 or GRMZM2G095763 or GRMZM2G044472 or GRMZM2G095763 or GRMZM2G352855 or GRMZM2G095763 or GRMZM2G061885 or GRMZM2G095763 or GRMZM2G058630 or GRMZM2G095763 or GRMZM2G082633 or AC234154.1_FGP008 or GRMZM2G376595 or AC234154.1_FGP008 or GRMZM2G035256 or AC234154.1_FGP008 or GRMZM2G034534 or AC234154.1_FGP008 or GRMZM2G007157 or AC234154.1_FGP008 or GRMZM2G042677 or AC234154.1_FGP008 or GRMZM2G041369 or AC234154.1_FGP008 or GRMZM2G044472 or AC234154.1_FGP008 or GRMZM2G352855 or AC234154.1_FGP008 or GRMZM2G061885 or AC234154.1_FGP008 or GRMZM2G058630 or AC234154.1_FGP008 or GRMZM2G082633 or GRMZM2G376595 or GRMZM2G035256 or GRMZM2G376595 or GRMZM2G034534 or GRMZM2G376595 or GRMZM2G007157 or GRMZM2G376595 or GRMZM2G042677 or GRMZM2G376595 or GRMZM2G041369 or GRMZM2G376595 or GRMZM2G044472 or GRMZM2G376595 or GRMZM2G352855 or GRMZM2G376595 or GRMZM2G061885 or GRMZM2G376595 or GRMZM2G058630 or GRMZM2G376595 or GRMZM2G082633 or GRMZM2G035256 or GRMZM2G034534 or GRMZM2G035256 or GRMZM2G007157 or GRMZM2G035256 or GRMZM2G042677 or GRMZM2G035256 or GRMZM2G041369 or GRMZM2G035256 or GRMZM2G044472 or GRMZM2G035256 or GRMZM2G352855 or GRMZM2G035256 or GRMZM2G061885 or GRMZM2G035256 or GRMZM2G058630 or GRMZM2G035256 or GRMZM2G082633 or GRMZM2G034534 or GRMZM2G007157 or GRMZM2G034534 or GRMZM2G042677 or GRMZM2G034534 or GRMZM2G041369 or GRMZM2G034534 or GRMZM2G044472 or GRMZM2G034534 or GRMZM2G352855 or GRMZM2G034534 or GRMZM2G061885 or GRMZM2G034534 or GRMZM2G058630 or GRMZM2G034534 or GRMZM2G082633 or GRMZM2G007157 or GRMZM2G042677 or GRMZM2G007157 or GRMZM2G041369 or GRMZM2G007157 or GRMZM2G044472 or GRMZM2G007157 or GRMZM2G352855 or GRMZM2G007157 or GRMZM2G061885 or GRMZM2G007157 or GRMZM2G058630 or GRMZM2G007157 or GRMZM2G082633 or GRMZM2G042677 or GRMZM2G041369 or GRMZM2G042677 or GRMZM2G044472 or GRMZM2G042677 or GRMZM2G352855 or GRMZM2G042677 or GRMZM2G061885 or GRMZM2G042677 or GRMZM2G058630 or GRMZM2G042677 or GRMZM2G082633 or GRMZM2G041369 or GRMZM2G044472 or GRMZM2G041369 or GRMZM2G352855 or GRMZM2G041369 or GRMZM2G061885 or GRMZM2G041369 or GRMZM2G058630 or GRMZM2G041369 or GRMZM2G082633 or GRMZM2G044472 or GRMZM2G352855 or GRMZM2G044472 or GRMZM2G061885 or GRMZM2G044472 or GRMZM2G058630 or GRMZM2G044472 or GRMZM2G082633 or GRMZM2G352855 or GRMZM2G061885 or GRMZM2G352855 or GRMZM2G058630 or GRMZM2G352855 or GRMZM2G082633 or GRMZM2G061885 or GRMZM2G058630 or GRMZM2G061885 or GRMZM2G082633 or GRMZM2G058630 or GRMZM2G082633 | -
R02114[c]_REV: Phosphatidylcholine sterol O-acyltransferase (rev) | Steryl Ester + 1-Acyl-Sn-Glycero-3-Phosphocholine → Phosphatidylcholine + Sterol | cytosol | - | GRMZM2G152895 or GRMZM2G088291 or GRMZM2G152895 or GRMZM2G095763 or GRMZM2G152895 or AC234154.1_FGP008 or GRMZM2G152895 or GRMZM2G376595 or GRMZM2G152895 or GRMZM2G035256 or GRMZM2G152895 or GRMZM2G034534 or GRMZM2G152895 or GRMZM2G007157 or GRMZM2G152895 or GRMZM2G042677 or GRMZM2G152895 or GRMZM2G041369 or GRMZM2G152895 or GRMZM2G044472 or GRMZM2G152895 or GRMZM2G352855 or GRMZM2G152895 or GRMZM2G061885 or GRMZM2G152895 or GRMZM2G058630 or GRMZM2G152895 or GRMZM2G082633 or GRMZM2G088291 or GRMZM2G095763 or GRMZM2G088291 or AC234154.1_FGP008 or GRMZM2G088291 or GRMZM2G376595 or GRMZM2G088291 or GRMZM2G035256 or GRMZM2G088291 or GRMZM2G034534 or GRMZM2G088291 or GRMZM2G007157 or GRMZM2G088291 or GRMZM2G042677 or GRMZM2G088291 or GRMZM2G041369 or GRMZM2G088291 or GRMZM2G044472 or GRMZM2G088291 or GRMZM2G352855 or GRMZM2G088291 or GRMZM2G061885 or GRMZM2G088291 or GRMZM2G058630 or GRMZM2G088291 or GRMZM2G082633 or GRMZM2G095763 or AC234154.1_FGP008 or GRMZM2G095763 or GRMZM2G376595 or GRMZM2G095763 or GRMZM2G035256 or GRMZM2G095763 or GRMZM2G034534 or GRMZM2G095763 or GRMZM2G007157 or GRMZM2G095763 or GRMZM2G042677 or GRMZM2G095763 or GRMZM2G041369 or GRMZM2G095763 or GRMZM2G044472 or GRMZM2G095763 or GRMZM2G352855 or GRMZM2G095763 or GRMZM2G061885 or GRMZM2G095763 or GRMZM2G058630 or GRMZM2G095763 or GRMZM2G082633 or AC234154.1_FGP008 or GRMZM2G376595 or AC234154.1_FGP008 or GRMZM2G035256 or AC234154.1_FGP008 or GRMZM2G034534 or AC234154.1_FGP008 or GRMZM2G007157 or AC234154.1_FGP008 or GRMZM2G042677 or AC234154.1_FGP008 or GRMZM2G041369 or AC234154.1_FGP008 or GRMZM2G044472 or AC234154.1_FGP008 or GRMZM2G352855 or AC234154.1_FGP008 or GRMZM2G061885 or AC234154.1_FGP008 or GRMZM2G058630 or AC234154.1_FGP008 or GRMZM2G082633 or GRMZM2G376595 or GRMZM2G035256 or GRMZM2G376595 or GRMZM2G034534 or GRMZM2G376595 or GRMZM2G007157 or GRMZM2G376595 or GRMZM2G042677 or GRMZM2G376595 or GRMZM2G041369 or GRMZM2G376595 or GRMZM2G044472 or GRMZM2G376595 or GRMZM2G352855 or GRMZM2G376595 or GRMZM2G061885 or GRMZM2G376595 or GRMZM2G058630 or GRMZM2G376595 or GRMZM2G082633 or GRMZM2G035256 or GRMZM2G034534 or GRMZM2G035256 or GRMZM2G007157 or GRMZM2G035256 or GRMZM2G042677 or GRMZM2G035256 or GRMZM2G041369 or GRMZM2G035256 or GRMZM2G044472 or GRMZM2G035256 or GRMZM2G352855 or GRMZM2G035256 or GRMZM2G061885 or GRMZM2G035256 or GRMZM2G058630 or GRMZM2G035256 or GRMZM2G082633 or GRMZM2G034534 or GRMZM2G007157 or GRMZM2G034534 or GRMZM2G042677 or GRMZM2G034534 or GRMZM2G041369 or GRMZM2G034534 or GRMZM2G044472 or GRMZM2G034534 or GRMZM2G352855 or GRMZM2G034534 or GRMZM2G061885 or GRMZM2G034534 or GRMZM2G058630 or GRMZM2G034534 or GRMZM2G082633 or GRMZM2G007157 or GRMZM2G042677 or GRMZM2G007157 or GRMZM2G041369 or GRMZM2G007157 or GRMZM2G044472 or GRMZM2G007157 or GRMZM2G352855 or GRMZM2G007157 or GRMZM2G061885 or GRMZM2G007157 or GRMZM2G058630 or GRMZM2G007157 or GRMZM2G082633 or GRMZM2G042677 or GRMZM2G041369 or GRMZM2G042677 or GRMZM2G044472 or GRMZM2G042677 or GRMZM2G352855 or GRMZM2G042677 or GRMZM2G061885 or GRMZM2G042677 or GRMZM2G058630 or GRMZM2G042677 or GRMZM2G082633 or GRMZM2G041369 or GRMZM2G044472 or GRMZM2G041369 or GRMZM2G352855 or GRMZM2G041369 or GRMZM2G061885 or GRMZM2G041369 or GRMZM2G058630 or GRMZM2G041369 or GRMZM2G082633 or GRMZM2G044472 or GRMZM2G352855 or GRMZM2G044472 or GRMZM2G061885 or GRMZM2G044472 or GRMZM2G058630 or GRMZM2G044472 or GRMZM2G082633 or GRMZM2G352855 or GRMZM2G061885 or GRMZM2G352855 or GRMZM2G058630 or GRMZM2G352855 or GRMZM2G082633 or GRMZM2G061885 or GRMZM2G058630 or GRMZM2G061885 or GRMZM2G082633 or GRMZM2G058630 or GRMZM2G082633 | -
R01319[c]_FWD: Acyl-CoA 2-acyl-sn-glycero-3-phosphocholine O-acyltransferase (fwd) | Acyl-CoA + 2-Acyl-Sn-Glycero-3-Phosphocholine → CoA + Phosphatidylcholine | cytosol | - | - | -
R06870[c]_FWD: Phosphoethanolamine phosphohydrolase (fwd) | H2O + Ethanolamine Phosphate → Orthophosphate + Ethanol-Amine | cytosol | - | GRMZM2G035134 | -
R01021[p]: ATP choline phosphotransferase | Choline + ATP → Choline Phosphate + ADP | compartment p | - | GRMZM2G032143 or GRMZM2G087146 or GRMZM2G032143 or GRMZM2G014303 or GRMZM2G032143 or GRMZM2G111319 or GRMZM2G032143 or GRMZM2G425249 or GRMZM2G087146 or GRMZM2G014303 or GRMZM2G087146 or GRMZM2G111319 or GRMZM2G087146 or GRMZM2G425249 or GRMZM2G014303 or GRMZM2G111319 or GRMZM2G014303 or GRMZM2G425249 or GRMZM2G111319 or GRMZM2G425249 or GRMZM2G014303 | -
R01312_mod[p]: Phosphatidylcholine cholinephosphohydrolase | Diacylglycerol + Choline Phosphate → H2O + Phosphatidylcholine | compartment p | - | GRMZM2G139041 | -
R01310[p]: Phosphatidylcholine phosphatidohydrolase | Phosphatidylcholine + H2O → L-Phosphatidate + Choline | compartment p | - | GRMZM2G159125 or GRMZM2G133943 or GRMZM2G066485 or GRMZM2G061969 or GRMZM2G140811 or GRMZM2G108912 or GRMZM2G442551 or GRMZM2G019029 or GRMZM2G343588 or GRMZM2G158008 or GRMZM2G043340 or GRMZM2G438378 or GRMZM5G865943 or PLD1 or GRMZM2G145944 or GRMZM2G312438 or GRMZM2G179792 | -